One subsystem of Path2Models BMID000000142154, a genome-scale metabolic model of Chlamydia trachomatis L2b/Canada1: 1 reaction and 1 gene.
The model assigns no subsystems; reactions are grouped by the KEGG pathway of their KEGG reaction, so a group may be only a fragment of its pathway. Arrows are two-way because the pipeline did not curate directions.

1. sedoheptulose-7-phosphate:D-glyceraldehyde-3-phosphate glycolaldehydetransferase, EC 2.2.1.-, 2.2.1.1
   sedoheptulose 7-phosphate(2-) + 1-deoxy-1-imino-D-erythrose 4-phosphate ⇌ 3-amino-3-deoxy-D-fructose 6-phosphate + D-ribose 5-phosphate  (intracellular)
   Genes: L2BCAN1_00799

Subsystem: Biosynthesis of ansamycins